A KEGG organism pathway
Organism: Sphingopyxis sp. EG6 (Prokaryotes > Bacteria > Alphaproteobacteria > Sphingopyxis)
Projected from a reference pathway through KEGG orthologs, so not all of it need apply to this organism.
Only part of this genome's gene assignments is listed here.

Reactions
* Apo-[acyl-carrier protein] => Acyl-carrier protein. CoA + Apo-[acyl-carrier protein] <=> Adenosine 3',5'-bisphosphate + Acyl-carrier protein (R01625, EC 2.7.8.7). Catalysed by holo-[acyl-carrier protein] synthase: acpS (SPYCW_2086).

Name of this pathway: Mycolic acid biosynthesis - Sphingopyxis sp. EG6
KEGG pathway speg00074
Class: Metabolism > Lipid metabolism
